One subsystem of Lactobacillus plantarum strain T10 (Tjmoutinho/Lactobacillus), a genome-scale metabolic model of Lactiplantibacillus plantarum: 3 reactions and 3 genes.
The model file names no subsystems; reactions are grouped by the subsystem or pathway that their identifiers have in BiGG, VMH, KEGG or MetaCyc, so a group may be only a fragment of its pathway.

1. glutamate racemase, EC 5.1.1.3
   L-Glutamate <=> D-Glutamate  (cytosol)
   Genes: 1590_._327_._peg_._2518 or 1590_._327_._peg_._1475

2. UDP-N-acetylmuramoyl-L-alanine:D-glutamate ligase(ADP-forming), EC 6.3.2.9
   ATP + D-Glutamate + UDP-N-acetylmuramoyl-L-alanine => ADP + Phosphate + H+ + UDP-N-acetylmuramoyl-L-alanyl-D-glutamate  (cytosol)
   Genes: 1590_._327_._peg_._1491

3. UDP-N-acetylmuramate:L-alanine ligase (ADP-forming), EC 6.3.2.8
   ATP + L-Alanine + UDP-MurNAc => ADP + Phosphate + H+ + UDP-N-acetylmuramoyl-L-alanine  (cytosol)

Genes: 1590_._327_._peg_._1491, 1590_._327_._peg_._2518, 1590_._327_._peg_._1475

Subsystem: D-Glutamine and D-glutamate metabolism